Pathway: Biosynthesis of cofactors - Flavobacterium oryzicola
KEGG pathway foy01240
Organism: Flavobacterium oryzicola (Prokaryotes > Bacteria > Bacteroidota > Flavobacterium)
Projected from a reference pathway through KEGG orthologs, so not all of it need apply to this organism.
Only part of this genome's gene assignments is listed here.
Class: Pathway map

Heme biosynthesis, plants and bacteria, glutamate => heme (module M00121, partly present)
Step 1: L-Glutamate => L-Glutamyl-tRNA(Glu). tRNA(Glu) + L-Glutamate + ATP <=> L-Glutamyl-tRNA(Glu) + Diphosphate + AMP (R05578, EC 6.1.1.17). Catalysed by glutamyl-tRNA synthetase: gltX (PQ463_17910).
Step 2: L-Glutamyl-tRNA(Glu) => (S)-4-Amino-5-oxopentanoate. L-Glutamyl-tRNA(Glu) + NADPH + H+ <=> (S)-4-Amino-5-oxopentanoate + tRNA(Glu) + NADP+ (R04109, EC 1.2.1.70). Catalysed by glutamyl-tRNA reductase: hemA (PQ463_17630).
Step 3: (S)-4-Amino-5-oxopentanoate => 5-Aminolevulinate. Reaction R02272.
Step 4: 5-Aminolevulinate => Porphobilinogen. 2 5-Aminolevulinate <=> Porphobilinogen + 2 H2O (R00036, EC 4.2.1.24). Catalysed by porphobilinogen synthase: hemB (PQ463_17690).
Step 5: Porphobilinogen => Hydroxymethylbilane. Reaction R00084.
Step 6: Hydroxymethylbilane => Uroporphyrinogen III. Reaction R03165.
Step 7: Uroporphyrinogen III => Coproporphyrinogen III. Uroporphyrinogen III <=> Coproporphyrinogen III + 4 CO2 (R03197, EC 4.1.1.37). Catalysed by uroporphyrinogen decarboxylase: hemE (PQ463_17650).
Step 8: Coproporphyrinogen III => Protoporphyrinogen IX. Coproporphyrinogen III + Oxygen <=> Protoporphyrinogen IX + 2 CO2 + 2 H2O (R03220, EC 1.3.3.3). Catalysed by coproporphyrinogen III oxidase: hemF (PQ463_17665).
Step 9: Protoporphyrinogen IX => Protoporphyrin. Reaction R03222 or R09489 or R12605.
Step 10: Protoporphyrin => Heme. Reaction R00310.

Further reactions
* Malonyl-[acp] methyl ester => 3-Ketoglutaryl-[acp] methyl ester. Malonyl-[acp] methyl ester + Malonyl-[acyl-carrier protein] <=> 3-Ketoglutaryl-[acp] methyl ester + CO2 + Acyl-carrier protein (R10115, EC 2.3.1.179). Catalysed by 3-oxoacyl-[acyl-carrier-protein] synthase II: fabF (PQ463_18580).
* Glutaryl-[acp] methyl ester => 3-Ketopimeloyl-[acp] methyl ester. Glutaryl-[acp] methyl ester + Malonyl-[acyl-carrier protein] <=> 3-Ketopimeloyl-[acp] methyl ester + CO2 + Acyl-carrier protein (R10119, EC 2.3.1.179). Catalysed by 3-oxoacyl-[acyl-carrier-protein] synthase II: fabF.
* GTP => 2,5-Diamino-6-(5-phospho-D-ribosylamino)pyrimidin-4(3H)-one. GTP + 4 H2O <=> Formate + 2,5-Diamino-6-(5-phospho-D-ribosylamino)pyrimidin-4(3H)-one + 2 Orthophosphate (R00425, EC 3.5.4.25). Catalysed by 3,4-dihydroxy 2-butanone 4-phosphate synthase / GTP cyclohydrolase II: ribB (PQ463_00080).
* D-Ribulose 5-phosphate => L-3,4-Dihydroxybutan-2-one 4-phosphate. D-Ribulose 5-phosphate <=> L-3,4-Dihydroxybutan-2-one 4-phosphate + Formate (R07281, EC 4.1.99.12). Catalysed by 3,4-dihydroxy 2-butanone 4-phosphate synthase / GTP cyclohydrolase II: ribB.
* L-Tyrosine => Iminoglycine. L-Tyrosine + S-Adenosyl-L-methionine + Reduced acceptor <=> Iminoglycine + 4-Cresol + 5'-Deoxyadenosine + L-Methionine + Acceptor (R10246, EC 4.1.99.19). Catalysed by 2-iminoacetate synthase: thiH (PQ463_20980).
* Thiamin monophosphate => Thiamin diphosphate. ATP + Thiamin monophosphate <=> ADP + Thiamin diphosphate (R00617, EC 2.7.4.16). Catalysed by thiamine-monophosphate kinase: thiL (PQ463_16995).
* 2-Oxo-3-hydroxy-4-phosphobutanoate <=> O-Phospho-4-hydroxy-L-threonine. O-Phospho-4-hydroxy-L-threonine + 2-Oxoglutarate <=> 2-Oxo-3-hydroxy-4-phosphobutanoate + L-Glutamate (R05085, EC 2.6.1.52). Catalysed by phosphoserine aminotransferase: serC (PQ463_01900).
* Pantetheine 4'-phosphate => Dephospho-CoA. ATP + Pantetheine 4'-phosphate <=> Diphosphate + Dephospho-CoA (R03035, EC 2.7.7.3). Catalysed by pantetheine-phosphate adenylyltransferase: coaD (PQ463_02855).
* L-Glutamine => Carbamoyl phosphate. 2 ATP + L-Glutamine + HCO3- + H2O <=> 2 ADP + Orthophosphate + L-Glutamate + Carbamoyl phosphate (R00575, EC 6.3.5.5). Catalysed by carbamoyl-phosphate synthase large subunit: carB (PQ463_13705); carbamoyl-phosphate synthase small subunit: carA (PQ463_14985).
* Carbamoyl phosphate => N-Carbamoyl-L-aspartate. Carbamoyl phosphate + L-Aspartate <=> Orthophosphate + N-Carbamoyl-L-aspartate (R01397, EC 2.1.3.2). Catalysed by aspartate carbamoyltransferase catalytic subunit: PQ463_10425.
* Orotate + 5-Phospho-alpha-D-ribose 1-diphosphate => Orotidine 5'-phosphate. Orotidine 5'-phosphate + Diphosphate <=> Orotate + 5-Phospho-alpha-D-ribose 1-diphosphate (R01870, EC 2.4.2.10). Catalysed by orotate phosphoribosyltransferase: pyrE (PQ463_02790).
* Orotidine 5'-phosphate => UMP. Orotidine 5'-phosphate <=> UMP + CO2 (R00965, EC 4.1.1.23). Catalysed by orotidine-5'-phosphate decarboxylase: pyrF (PQ463_01135).
* N6-(1,2-Dicarboxyethyl)-AMP => AMP. N6-(1,2-Dicarboxyethyl)-AMP <=> Fumarate + AMP (R01083, EC 4.3.2.2). Catalysed by adenylosuccinate lyase: purB (PQ463_12925).
* UMP <=> UDP. ATP + UMP <=> ADP + UDP (R00158, EC 2.7.4.22). Catalysed by uridylate kinase: pyrH (PQ463_16030).
* Enzyme N6-(dihydrolipoyl)lysine <=> Enzyme N6-(lipoyl)lysine. Enzyme N6-(dihydrolipoyl)lysine + NAD+ <=> Enzyme N6-(lipoyl)lysine + NADH + H+ (R07618, EC 1.8.1.4). Catalysed by dihydrolipoyl dehydrogenase: lpdA (PQ463_00210), lpdA (PQ463_11105).
* L-Methionine => S-Adenosyl-L-methionine. Orthophosphate + Diphosphate + S-Adenosyl-L-methionine <=> ATP + L-Methionine + H2O (R00177, EC 2.5.1.6). Catalysed by S-adenosylmethionine synthetase: metK (PQ463_20355).
* 3-(4-Hydroxyphenyl)pyruvate => Homogentisate. 3-(4-Hydroxyphenyl)pyruvate + Oxygen <=> Homogentisate + CO2 (R02521, EC 1.13.11.27). Catalysed by 4-hydroxyphenylpyruvate dioxygenase: hppD (PQ463_16720).

Modules complete in this genome
* Adenine ribonucleotide biosynthesis, IMP => ADP,ATP (M00049)
